iPau21_Payne2021 (morganskim2/GEMCM_2026): Pyruvate metabolism
Organism: Pseudomonas aeruginosa UCBPP-PA14
17 reactions and 28 genes.

1. Aldehyde dehydrogenase (acetaldehyde, NAD) (rxn00506), EC 1.2.1.3, 1.2.1.5
   H2O + NAD + Acetaldehyde => NADH + Acetate + 2 H+  (default)
   Genes: exaC or PA14_11810 or aldH or aldH
   Rhea 25294, 25295; KEGG R00710; MetaNetX MNXR657
   Note: *JAB 06/27/14 - correct cofactor usage according to MetaCyc citation for P. putida

2. Acetate kinase (rxn00225), EC 2.7.2.1, 2.7.2.15
   ATP + Acetate + H+ <=> ADP + Acetylphosphate  (default)
   Genes: ackA or purT or ackA
   Rhea 11352, 11353; KEGG R00315; MetaNetX MNXR390

3. Acetyl-CoA synthetase (rxn00175), EC 6.2.1.1
   ATP + CoA + Acetate + H+ <=> PPi + AMP + Acetyl-CoA  (default)
   Genes: PA14_31500 or acsB or acsA
   Rhea 23176, 23177; KEGG R00235; MetaNetX MNXR453

4. Acetyl-CoA:carbon-dioxide ligase (ADP-forming) (rxn06673), EC 6.4.1.2
   Acetyl-CoA + Carboxybiotin-carboxyl-carrier protein => Malonyl-CoA + Holo-[carboxylase]  (default)
   Genes: accA and accB and accC and accD
   KEGG R04386
   Note: *JAB 12/19/13 from iBsu1103: Bsu2917+Bsu2916, Bsu gene mappings are wrong (peg to locus tag is offset somewhere, but gene identifiers and start sequence location seems to match)

5. Glucose 6-phosphate dehydrogenase (rxn00604), EC 1.1.1.49
   NADP + D-glucose-6-phosphate <=> NADPH + H+ + 6-phospho-D-glucono-1-5-lactone  (default)
   Genes: zwf or zwf
   Rhea 15841, 15842; KEGG R00835; MetaNetX MNXR69082
   Note: *JAB 06/20/14 - zwf shows much higher cofactor binding specificity for NADP, but higher enzyme activity when NAD is bound, leaving as NADP only for now

6. glucose 6-phosphate dehydrogenase (NAD+) (rxn10902), EC 1.1.1.363
   NAD + D-glucose-6-phosphate <=> NADH + H+ + 6-phospho-D-glucono-1-5-lactone  (default)
   Genes: zwf or zwf
   Note: *DDP 2/17/20 - replaced rJB00276 with seed rxn10902. Same reaction *JAB 06/29/14 - zwf shows much higher cofactor binding specificity for NADP, but higher enzyme activity when NAD is bound; Fuhrer and Sauer show NAD cofactor activity in P. fluorescens and theorize that dual isozyme specificities may help correct redox balance - P. fluorescens and P. aeruginosa genes are nearly identical (not sure which might prefer NAD, but is suspected)

7. lactaldehyde dehydrogenase (rxn01053), EC 1.2.1.21, 1.2.1.22
   H2O + NAD + L-Lactaldehyde <=> NADH + 2 H+ + L-Lactate  (default)
   Genes: adhC or aldH or aldH
   KEGG R01446

8. Malic enzyme (NAD) (rxn00159), EC 1.1.1.38, 1.1.1.39
   NAD + L-Malate => NADH + CO2 + Pyruvate  (default)
   Genes: maeB or sfcA
   Rhea 12653, 12654; KEGG R00214; MetaNetX MNXR3470
   Note: *JAB 06/26/14 - no evidence of NAD cofactor utilization (closing reaction) Closed in the default model.

9. D-lactate dehydrogenase (rxn00500), EC 1.1.1.28
   NAD + D-Lactate <=> NADH + Pyruvate + H+  (default)
   Genes: ldhA
   Rhea 16369, 16370; KEGG R00704; MetaNetX MNXR3212

10. Pyruvate kinase (rxn00148), EC 2.7.1.40
   Phosphate + AMP + Phosphoenolpyruvate + H+ <=> H2O + ATP + Pyruvate  (default)
   Genes: pykA or pykF
   Rhea 18157, 18158; KEGG R00200; MetaNetX MNXR4545
   Note: *JAB 04/03/14 - made reversible to complete Entner-Doudoroff pathway, leaving rxn00147 forward only (synthase); * JCT 02/17/14 maybe this reaction is irreversible and rxn00147 is then responsible for the backward reaction?

11. Phosphoenolpyruvate synthase (rxn00147), EC 2.7.9.2
   H2O + ATP + Pyruvate => Phosphate + AMP + Phosphoenolpyruvate + H+  (default)
   Genes: ppsA
   Rhea 11364, 11365; KEGG R00199; MetaNetX MNXR4414
   Note: *JAB 02/04/14 - reverted to rev for some reason, changed back to irrev based on MetaCyc directionality and inaccurate loops created with phosphoenolpyruvate carboxylyase and carboxykinase *JAB 01/18/14 - changed to irrev on comparison with J2315 model for peptidoglycan synthesis

12. pyruvate oxidase (rxn09167), EC 1.2.5.1
   H2O + Pyruvate + Ubiquinone-8 => CO2 + Acetate + Ubiquinol-8  (default)
   Genes: poxB
   Rhea 29167, 29168; MetaNetX MNXR55841
   Note: *PY 06/11/14 Changed rightarrow to rightarrow *JAB 04/16/14 - fixed ub8 ref; JAB 01/28/14 - bounds were incorrect (forcing opposite, incorrect irreversibility)

13. pyruvate oxidase (rxn37076), EC 1.2.5.1
   H2O + Pyruvate + Ubiquinone-9 => Ubiquinol-9 + CO2 + Acetate  (default)
   Genes: PA14_37340 or poxB
   Note: *DDP 2/17/20 - replaced rJB00266 with seed rxn37076. Same reaction *PY 06/11/14 Changed rightarrow to rightarrow *JAB 04/16/14 - ub8gequb9 fix; JAB 01/28/14 - bounds were incorrect (forcing opposite, incorrect irreversibility)

14. Malic enzyme (NADP) (rxn00161), EC 1.1.1.38, 1.1.1.39, 1.1.1.40, 4.1.1.3
   NADP + L-Malate => NADPH + CO2 + Pyruvate  (default)
   Genes: maeB or sfcA
   Rhea 18253, 18254; KEGG R00216; MetaNetX MNXR3471
   Note: *DDP 06/16/20 changed to irreversible to resolve ATP generating loop *JAB 06/26/14 - experimental evidence of NADP cofactor utilization; *JCT 02/17/02 - changed to reversible

15. (S)-Malate:(acceptor) oxidoreductase (rxn00935), EC 1.1.5.4, 1.1.99.16
   FAD + L-Malate => Oxaloacetate + FADH2  (default)
   Genes: mqoA or mqoB
   KEGG R01257
   Note: No major changes, no match in BM

16. Oxaloacetate decarboxylase (rxn00162), EC 1.1.1.38, 1.1.1.40, 4.1.1.3
   Oxaloacetate + H+ => CO2 + Pyruvate  (default)
   Genes: oadA and accC
   Rhea 15641, 15642; KEGG R00217, R00219; MetaNetX MNXR3932
   Note: * JCT 02/17/14 added PA5436 to list of genes involved in this reaction

17. Lactoylglutathione lyase (rxn01834), EC 4.4.1.5
   (R)-S-Lactoylglutathione <=> GSH + 2-Oxopropanal  (default)
   Genes: gloA1 or gloA2 or gloA3
   KEGG R02530; MetaNetX MNXR83040